Sulfur cycle - Pterocles gutturalis (yellow-throated sandgrouse)
KEGG pathway pguu01320
Organism: Pterocles gutturalis (yellow-throated sandgrouse) (Eukaryotes > Animals > Birds > other Neoaves)
Genes are placed on KEGG's reference pathway by orthology. The organism may not use every step.
Class: Pathway map

Reactions:
* Sulfate => Adenylyl sulfate. ATP + Sulfate <=> Diphosphate + Adenylyl sulfate (R00529, EC 2.7.7.4). Catalysed by 3'-phosphoadenosine 5'-phosphosulfate synthase: PAPSS1 (104461141), PAPSS2 (104463746).
* Adenylyl sulfate => 3'-Phosphoadenylyl sulfate. ATP + Adenylyl sulfate <=> ADP + 3'-Phosphoadenylyl sulfate (R00509, EC 2.7.1.25). Catalysed by 3'-phosphoadenosine 5'-phosphosulfate synthase: PAPSS1, PAPSS2.
